Cardiolipin Biosynthesis CL(16:0/22:5(4Z,7Z,10Z,13Z,16Z)/18:1(9Z)/18:1(9Z)) (SMP0077561, PW078577)

Organism: Bos taurus
Category: Metabolic

Summary:
Cardiolipin (CL) is an important component of the inner mitochondrial membrane where it constitutes about 20% of the total lipid composition. It is essential for the optimal function of numerous enzymes that are involved in mitochondrial energy metabolism. (Wikipedia) Cardiolipin biosynthesis occurs mainly in the mitochondria, but there also exists an alternative synthesis route for CDP-diacylglycerol that takes place in the endoplasmic reticulum. This second route may supplement this pathway. All membrane-localized enzymes are coloured dark green in the image. First, dihydroxyacetone phosphate (or glycerone phosphate) from glycolysis is used by the cytosolic enzyme glycerol-3-phosphate dehydrogenase [NAD(+)] to synthesize sn-glycerol 3-phosphate. Second, the mitochondrial outer membrane enzyme glycerol-3-phosphate acyltransferase esterifies an acyl-group to the sn-1 position of sn-glycerol 3-phosphate to form 1-acyl-sn-glycerol 3-phosphate (lysophosphatidic acid or LPA). Third, the enzyme 1-acyl-sn-glycerol-3-phosphate acyltransferase converts LPA into phosphatidic acid (PA or 1,2-diacyl-sn-glycerol 3-phosphate) by esterifying an acyl-group to the sn-2 position of the glycerol backbone. PA is then transferred to the inner mitochondrial membrane to continue cardiolipin synthesis. Fourth, magnesium-dependent phosphatidate cytidylyltransferase catalyzes the conversion of PA into CDP-diacylglycerol. Fifth, CDP-diacylglycerol--glycerol-3-phosphate 3-phosphatidyltransferase synthesizes phosphatidylglycerophosphate (PGP). Sixth, phosphatidylglycerophosphatase and protein-tyrosine phosphatase dephosphorylates PGP to form phosphatidylglycerol (PG). Last, cardiolipin synthase catalyzes the synthesis of cardiolipin by transferring a phosphatidyl group from a second CDP-diacylglycerol to PG. It requires a divalent metal cation cofactor.

Steps:
1. NADH + Dihydroxyacetone phosphate + Hydrogen Ion => NAD + Glycerol 3-phosphate; enzyme: Glycerol-3-phosphate dehydrogenase [NAD(+)], cytoplasmic (GPD1)
2. Palmityl-CoA + Glycerol 3-phosphate => Coenzyme A + LPA(16:0/0:0); enzyme: Dihydroxyacetone phosphate acyltransferase (GNPAT)
3. Osbondoyl-CoA + LPA(16:0/0:0) => Coenzyme A + PA(16:0/22:5(4Z,7Z,10Z,13Z,16Z)); enzyme: 1-acyl-sn-glycerol-3-phosphate acyltransferase delta (AGPAT4)
4. Transport: PA(16:0/22:5(4Z,7Z,10Z,13Z,16Z)) [Mitochondrial Outer Membrane] => PA(16:0/22:5(4Z,7Z,10Z,13Z,16Z)) [Mitochondrial Inner Membrane]
5. PA(16:0/22:5(4Z,7Z,10Z,13Z,16Z)) + Cytidine triphosphate => CDP-DG(16:0/22:5(4Z,7Z,10Z,13Z,16Z)) + Pyrophosphate; enzyme: Phosphatidate cytidylyltransferase 2 (CDS2); EC 2.7.7.41
6. CDP-DG(16:0/22:5(4Z,7Z,10Z,13Z,16Z)) + Glycerol 3-phosphate => Cytidine monophosphate + PGP(16:0/22:5(4Z,7Z,10Z,13Z,16Z)); enzyme: CDP-diacylglycerol--glycerol-3-phosphate 3-phosphatidyltransferase, mitochondrial (PGS1); EC 2.7.8.5
7. Water + PGP(16:0/22:5(4Z,7Z,10Z,13Z,16Z)) => PG(16:0/22:5(4Z,7Z,10Z,13Z,16Z)) + Phosphate; enzyme: Protein tyrosine phosphatase, mitochondrial 1 (PTPMT1)
8. CDP-DG(18:1(9Z)/18:1(9Z)) + PG(16:0/22:5(4Z,7Z,10Z,13Z,16Z)) => Cytidine monophosphate + CL(16:0/22:5(4Z,7Z,10Z,13Z,16Z)/18:1(9Z)/18:1(9Z)); enzyme: CRLS1 protein (CRLS1)

Linked pathways:
Glycolysis via Dihydroxyacetone phosphate

Proteins:
Glycerol-3-phosphate dehydrogenase [NAD(+)], cytoplasmic (GPD1, Q5EA88); Phosphatidate cytidylyltransferase 2 (CDS2, A0JNC1); Dihydroxyacetone phosphate acyltransferase (GNPAT, A4IF87); CDP-diacylglycerol--glycerol-3-phosphate 3-phosphatidyltransferase, mitochondrial (PGS1, Q2KJ28); CRLS1 protein (CRLS1, A5PJS7); Protein tyrosine phosphatase, mitochondrial 1 (PTPMT1, Q2NKZ7); 1-acyl-sn-glycerol-3-phosphate acyltransferase delta (AGPAT4, Q5E9R2)

Metabolites:
CDP-DG(16:0/22:5(4Z,7Z,10Z,13Z,16Z)); CDP-DG(18:1(9Z)/18:1(9Z)); CL(16:0/22:5(4Z,7Z,10Z,13Z,16Z)/18:1(9Z)/18:1(9Z)); Coenzyme A; Cytidine monophosphate; Cytidine triphosphate; Dihydroxyacetone phosphate; Glycerol 3-phosphate; Hydrogen Ion; LPA(16:0/0:0); NAD; NADH; Osbondoyl-CoA; PA(16:0/22:5(4Z,7Z,10Z,13Z,16Z)); PG(16:0/22:5(4Z,7Z,10Z,13Z,16Z)); PGP(16:0/22:5(4Z,7Z,10Z,13Z,16Z)); Palmityl-CoA; Phosphate; Pyrophosphate; Water